525284.18 (emmamglass/Gardnerella_Pangenome): Carbon fixation in photosynthetic organisms
Organism: Gardnerella vaginalis ATCC 14019
3 reactions and 3 genes.
The model file names no subsystems; reactions are grouped by the subsystem or pathway that their identifiers have in BiGG, VMH, KEGG or MetaCyc, so a group may be only a fragment of its pathway.
The model names genes by KEGG entries, such as gvg:HMPREF0421_20791. These are probably homologs, not this organism's own genes.

1. Transketolase, Putative, EC 2.2.1.1
   D-fructose-6-phosphate + Glyceraldehyde3-phosphate ⇌ D-Xylulose5-phosphate + D-Erythrose4-phosphate  (cytosol)
   Genes: gvg:HMPREF0421_20791

2. Sedoheptulose 1,7-Bisphosphate D-Glyceraldehyde-3-Phosphate-Lyase, EC 4.1.2.-, 4.1.2.13
   Glycerone-phosphate + D-Erythrose4-phosphate ⇌ Sedoheptulose 1,7-bisphosphate  (cytosol)
   Genes: gvg:HMPREF0421_20056

3. D-fructose-6-phosphate D-erythrose-4-phosphate-lyase (adding phosphate, acetyl-phosphate-forming), EC 4.1.2.22
   6-O-phosphonato-beta-D-fructofuranose + Phosphate → H2O + Acetylphosphate + D-Erythrose4-phosphate  (cytosol)
   Genes: gvg:HMPREF0421_20576